output_orthofinder_from_HS (PaulineGHG/aucomana): UDP-N-acetylmuramoyl-pentapeptide biosynthesis II (lysine-containing)
Organism: an organism or community that the file does not name
7 reactions and 8 genes.

1. D-alanine--D-alanine ligase B
   2 D-alanine + ATP → H+ + D-alanyl-D-alanine + phosphate + ADP  (cytosol)
   Genes: (EC042_0413) or (EC042_0093)

2. UDP-N-acetylmuramoyl-tripeptide--D-alanyl-D- alanine ligase
   UDP-N-acetyl-α-D-muramoyl-L-alanyl-γ-D-glutamyl-L-lysine + D-alanyl-D-alanine + ATP → H+ + UDP-N-acetyl-α-D-muramoyl-L-alanyl-γ-D-glutamyl-L-lysyl-D-alanyl-D-alanine + phosphate + ADP  (cytosol)
   Genes: EC042_0087

3. glutamate racemase
   L-glutamate ⇌ D-glutamate  (cytosol)
   Genes: EC042_4342

4. UDP-N-acetylmuramoylalanine--D-glutamate ligase
   UDP-N-acetyl-α-D-muramoyl-L-alanine + ATP + D-glutamate → UDP-N-acetyl-α-D-muramoyl-L-alanyl-D-glutamate + phosphate + ADP + H+  (cytosol)
   Genes: EC042_0089

5. UDP-N-acetylglucosamine 1-carboxyvinyltransferase
   UDP-N-acetyl-α-D-glucosamine + phosphoenolpyruvate → UDP-N-acetyl-α-D-glucosamine-enolpyruvate + phosphate  (cytosol)
   Genes: EC042_3479

6. UDP-N-acetylenolpyruvoylglucosamine reductase
   H+ + NADPH + UDP-N-acetyl-α-D-glucosamine-enolpyruvate → NADP+ + UDP-N-acetyl-α-D-muramate  (cytosol)
   Genes: EC042_4344

7. UDP-N-acetylmuramate--alanine ligase
   L-alanine + ATP + UDP-N-acetyl-α-D-muramate → H+ + UDP-N-acetyl-α-D-muramoyl-L-alanine + phosphate + ADP  (cytosol)
   Genes: EC042_0092

Genes: EC042_0087, EC042_0413, EC042_0093, EC042_4342, EC042_0092, EC042_0089, EC042_3479, EC042_4344